A KEGG organism pathway
Organism: Paraoerskovia sediminicola (Prokaryotes > Bacteria > Actinomycetota > Paraoerskovia) (part 1 of 6)
Genes are placed on KEGG's reference pathway by orthology. The organism may not use every step.

## Reaction sequence 1
1. Acetyl-CoA + Oxaloacetate <=> Citrate. Citrate + CoA <=> Acetyl-CoA + H2O + Oxaloacetate (R00351, EC 2.3.3.1). Catalysed by citrate synthase: GCM125_02370, GCM125_18500.
2. Citrate <=> Isocitrate. Citrate <=> cis-Aconitate + H2O (R01325, EC 4.2.1.3). Catalysed by aconitate hydratase: GCM125_26800. Then: Isocitrate <=> cis-Aconitate + H2O (R01900, EC 4.2.1.3). Catalysed by aconitate hydratase: GCM125_26800. Alternatively: Citrate <=> Isocitrate (R01324, EC 4.2.1.3). Catalysed by aconitate hydratase: GCM125_26800.
3. Isocitrate <=> 2-Oxoglutarate. Isocitrate + NADP+ <=> Oxalosuccinate + NADPH + H+ (R01899, EC 1.1.1.42). Catalysed by isocitrate dehydrogenase: icd (GCM125_03650). Then: Oxalosuccinate <=> 2-Oxoglutarate + CO2 (R00268, EC 1.1.1.42). Catalysed by isocitrate dehydrogenase: icd. Alternatively: Isocitrate + NADP+ <=> 2-Oxoglutarate + CO2 + NADPH + H+ (R00267, EC 1.1.1.42). Catalysed by isocitrate dehydrogenase: icd.
4. 2-Oxoglutarate + Enzyme N6-(lipoyl)lysine => [Dihydrolipoyllysine-residue succinyltransferase] S-succinyldihydrolipoyllysine. 2-Oxoglutarate + Thiamin diphosphate <=> 3-Carboxy-1-hydroxypropyl-ThPP + CO2 (R00621, EC 1.2.4.2). Catalysed by multifunctional 2-oxoglutarate metabolism enzyme: GCM125_22350. Then: 3-Carboxy-1-hydroxypropyl-ThPP + Enzyme N6-(lipoyl)lysine <=> [Dihydrolipoyllysine-residue succinyltransferase] S-succinyldihydrolipoyllysine + Thiamin diphosphate (R03316, EC 1.2.4.2). Catalysed by multifunctional 2-oxoglutarate metabolism enzyme: GCM125_22350. Alternatively: 2-Oxoglutarate + Enzyme N6-(lipoyl)lysine <=> [Dihydrolipoyllysine-residue succinyltransferase] S-succinyldihydrolipoyllysine + CO2 (R01700, EC 1.2.4.2). Catalysed by multifunctional 2-oxoglutarate metabolism enzyme: GCM125_22350.
5. [Dihydrolipoyllysine-residue succinyltransferase] S-succinyldihydrolipoyllysine => Succinyl-CoA + Enzyme N6-(dihydrolipoyl)lysine. Succinyl-CoA + Enzyme N6-(dihydrolipoyl)lysine <=> CoA + [Dihydrolipoyllysine-residue succinyltransferase] S-succinyldihydrolipoyllysine (R02570, EC 2.3.1.61). Catalysed by multifunctional 2-oxoglutarate metabolism enzyme: GCM125_22350.
6. Enzyme N6-(dihydrolipoyl)lysine <=> Enzyme N6-(lipoyl)lysine. Enzyme N6-(dihydrolipoyl)lysine + NAD+ <=> Enzyme N6-(lipoyl)lysine + NADH + H+ (R07618, EC 1.8.1.4). Catalysed by dihydrolipoyl dehydrogenase: GCM125_24410, pdhD (GCM125_25960).
7. Succinyl-CoA <=> Succinate. ATP + Succinate + CoA <=> ADP + Orthophosphate + Succinyl-CoA (R00405, EC 6.2.1.5). Catalysed by succinyl-CoA synthetase alpha subunit: GCM125_03730; succinyl-CoA synthetase beta subunit: sucC (GCM125_03740).
8. Succinate <=> Fumarate. Quinone + Succinate <=> Hydroquinone + Fumarate (R02164, EC 1.3.5.1). Catalysed by succinate dehydrogenase flavoprotein subunit: GCM125_02210, GCM125_06950; succinate dehydrogenase iron-sulfur subunit: GCM125_02220; succinate dehydrogenase cytochrome b subunit: GCM125_02190; succinate dehydrogenase membrane anchor subunit: GCM125_02200.
9. Fumarate <=> (S)-Malate. (S)-Malate <=> Fumarate + H2O (R01082, EC 4.2.1.2). Catalysed by fumarate hydratase, class II: fumC (GCM125_02660).
10. (S)-Malate <=> Oxaloacetate. (S)-Malate + NAD+ <=> Oxaloacetate + NADH + H+ (R00342, EC 1.1.1.37). Catalysed by malate dehydrogenase: mdh (GCM125_03620). Alternatively: (S)-Malate + Quinone <=> Oxaloacetate + Hydroquinone (R00361, EC 1.1.5.4). Catalysed by malate dehydrogenase (quinone): GCM125_24560.

## Reaction sequence 2
1. beta-D-Glucose 6-phosphate <=> D-Glucono-1,5-lactone 6-phosphate. beta-D-Glucose 6-phosphate + NADP+ <=> D-Glucono-1,5-lactone 6-phosphate + NADPH + H+ (R02736, EC 1.1.1.363, 1.1.1.49). Catalysed by glucose-6-phosphate 1-dehydrogenase: GCM125_15340, GCM125_28780. Alternatively: beta-D-Glucose 6-phosphate + NAD+ <=> D-Glucono-1,5-lactone 6-phosphate + NADH + H+ (R10907, EC 1.1.1.363). Catalysed by glucose-6-phosphate 1-dehydrogenase: GCM125_15340, GCM125_28780.
2. D-Glucono-1,5-lactone 6-phosphate <=> 6-Phospho-D-gluconate. D-Glucono-1,5-lactone 6-phosphate + H2O <=> 6-Phospho-D-gluconate (R02035, EC 3.1.1.31). Catalysed by 6-phosphogluconolactonase: GCM125_28750.
3. 6-Phospho-D-gluconate <=> D-Ribulose 5-phosphate. 6-Phospho-D-gluconate + NADP+ <=> D-Ribulose 5-phosphate + CO2 + NADPH + H+ (R01528, EC 1.1.1.44). Catalysed by 6-phosphogluconate dehydrogenase: GCM125_13680, GCM125_26970. Alternatively: 6-Phospho-D-gluconate + NAD+ <=> D-Ribulose 5-phosphate + CO2 + NADH + H+ (R10221, EC 1.1.1.343). Catalysed by 6-phosphogluconate dehydrogenase: GCM125_13680, GCM125_26970.
4. D-Ribulose 5-phosphate <=> D-Xylulose 5-phosphate (R01529, EC 5.1.3.1). Catalysed by ribulose-phosphate 3-epimerase: rpe (GCM125_29550).
5. From the product of step 3: D-Ribulose 5-phosphate <=> D-Ribose 5-phosphate. D-Ribose 5-phosphate <=> D-Ribulose 5-phosphate (R01056, EC 5.3.1.6). Catalysed by ribose 5-phosphate isomerase B: GCM125_00350, GCM125_33040.
6. D-Ribose 5-phosphate + D-Xylulose 5-phosphate <=> Sedoheptulose 7-phosphate + D-Glyceraldehyde 3-phosphate. Sedoheptulose 7-phosphate + D-Glyceraldehyde 3-phosphate <=> D-Ribose 5-phosphate + D-Xylulose 5-phosphate (R01641, EC 2.2.1.1). Catalysed by transketolase: tktA (GCM125_28800).
7. Sedoheptulose 7-phosphate + D-Glyceraldehyde 3-phosphate <=> D-Erythrose 4-phosphate + D-Fructose 6-phosphate (R08575, EC 2.2.1.2). Catalysed by transaldolase: tal (GCM125_28790).
8. D-Erythrose 4-phosphate + D-Xylulose 5-phosphate <=> D-Fructose 6-phosphate + D-Glyceraldehyde 3-phosphate. D-Fructose 6-phosphate + D-Glyceraldehyde 3-phosphate <=> D-Erythrose 4-phosphate + D-Xylulose 5-phosphate (R01067, EC 2.2.1.1). Catalysed by transketolase: tktA.
9. D-Fructose 6-phosphate <=> alpha-D-Glucose 6-phosphate. alpha-D-Glucose 6-phosphate <=> D-Fructose 6-phosphate (R13199, EC 5.3.1.9). Catalysed by glucose-6-phosphate isomerase: pgi (GCM125_17090).
10. alpha-D-Glucose 6-phosphate <=> beta-D-Glucose 6-phosphate (R02739, EC 5.3.1.9). Catalysed by glucose-6-phosphate isomerase: pgi.

## Reaction sequence 3
1. Pyruvate <=> (S)-2-Acetolactate. (S)-2-Acetolactate + CO2 <=> 2 Pyruvate (R00226, EC 2.2.1.6). Catalysed by acetolactate synthase I/II/III large subunit: GCM125_23380; acetolactate synthase I/III small subunit: ilvH (GCM125_23400).
2. (S)-2-Acetolactate <=> 3-Hydroxy-3-methyl-2-oxobutanoic acid (R05071, EC 1.1.1.86). Catalysed by ketol-acid reductoisomerase: ilvC (GCM125_23410).
3. 3-Hydroxy-3-methyl-2-oxobutanoic acid => (R)-2,3-Dihydroxy-3-methylbutanoate. (R)-2,3-Dihydroxy-3-methylbutanoate + NADP+ <=> 3-Hydroxy-3-methyl-2-oxobutanoic acid + NADPH + H+ (R04440, EC 1.1.1.86). Catalysed by ketol-acid reductoisomerase: ilvC.
- Alternative to steps 2-3: (S)-2-Acetolactate => (R)-2,3-Dihydroxy-3-methylbutanoate. (R)-2,3-Dihydroxy-3-methylbutanoate + NADP+ <=> (S)-2-Acetolactate + NADPH + H+ (R04439, EC 1.1.1.86). Catalysed by ketol-acid reductoisomerase: ilvC.
4. (R)-2,3-Dihydroxy-3-methylbutanoate <=> 3-Methyl-2-oxobutanoic acid. (R)-2,3-Dihydroxy-3-methylbutanoate <=> 3-Methyl-2-oxobutanoic acid + H2O (R04441, EC 4.2.1.9). Catalysed by dihydroxy-acid dehydratase: ilvD_1 (GCM125_23320), ilvD_2 (GCM125_23330).
5. 3-Methyl-2-oxobutanoic acid <=> L-Valine. L-Valine + 2-Oxoglutarate <=> 3-Methyl-2-oxobutanoic acid + L-Glutamate (R01214, EC 2.6.1.42). Catalysed by branched-chain amino acid aminotransferase: ilvE (GCM125_23430).
6. New starting compound: 2-Oxobutanoate <=> (S)-2-Aceto-2-hydroxybutanoate. Pyruvate + 2-Oxobutanoate <=> (S)-2-Aceto-2-hydroxybutanoate + CO2 (R08648, EC 2.2.1.6). Catalysed by acetolactate synthase I/II/III large subunit: GCM125_23380; acetolactate synthase I/III small subunit: ilvH.
7. (S)-2-Aceto-2-hydroxybutanoate <=> (R)-3-Hydroxy-3-methyl-2-oxopentanoate (R05069, EC 1.1.1.86). Catalysed by ketol-acid reductoisomerase: ilvC.
8. (R)-3-Hydroxy-3-methyl-2-oxopentanoate => (R)-2,3-Dihydroxy-3-methylpentanoate. (R)-2,3-Dihydroxy-3-methylpentanoate + NADP+ <=> (R)-3-Hydroxy-3-methyl-2-oxopentanoate + NADPH + H+ (R05068, EC 1.1.1.86). Catalysed by ketol-acid reductoisomerase: ilvC.
9. (R)-2,3-Dihydroxy-3-methylpentanoate <=> (S)-3-Methyl-2-oxopentanoic acid. (R)-2,3-Dihydroxy-3-methylpentanoate <=> (S)-3-Methyl-2-oxopentanoic acid + H2O (R05070, EC 4.2.1.9). Catalysed by dihydroxy-acid dehydratase: ilvD_1, ilvD_2.
10. (S)-3-Methyl-2-oxopentanoic acid <=> L-Isoleucine. L-Isoleucine + 2-Oxoglutarate <=> (S)-3-Methyl-2-oxopentanoic acid + L-Glutamate (R02199, EC 2.6.1.42). Catalysed by branched-chain amino acid aminotransferase: ilvE.

## Reaction sequence 4
1. 5-Phospho-alpha-D-ribose 1-diphosphate + L-Glutamine <=> 5-Phosphoribosylamine. 5-Phosphoribosylamine + Diphosphate + L-Glutamate <=> L-Glutamine + 5-Phospho-alpha-D-ribose 1-diphosphate + H2O (R01072, EC 2.4.2.14). Catalysed by amidophosphoribosyltransferase: purF (GCM125_08540).
2. 5-Phosphoribosylamine <=> 5'-Phosphoribosylglycinamide. ATP + 5-Phosphoribosylamine + Glycine <=> ADP + Orthophosphate + 5'-Phosphoribosylglycinamide (R04144, EC 6.3.4.13). Catalysed by phosphoribosylamine---glycine ligase: GCM125_08840.
3. 5'-Phosphoribosylglycinamide <=> 5'-Phosphoribosyl-N-formylglycinamide. 10-Formyltetrahydrofolate + 5'-Phosphoribosylglycinamide <=> Tetrahydrofolate + 5'-Phosphoribosyl-N-formylglycinamide (R04325, EC 2.1.2.2). Catalysed by phosphoribosylglycinamide formyltransferase 1: purN (GCM125_03710).
4. 5'-Phosphoribosyl-N-formylglycinamide <=> 2-(Formamido)-N1-(5'-phosphoribosyl)acetamidine. ATP + 5'-Phosphoribosyl-N-formylglycinamide + L-Glutamine + H2O <=> ADP + Orthophosphate + 2-(Formamido)-N1-(5'-phosphoribosyl)acetamidine + L-Glutamate (R04463, EC 6.3.5.3). Catalysed by phosphoribosylformylglycinamidine synthase subunit PurS: purS (GCM125_08820); phosphoribosylformylglycinamidine synthase subunit PurQ / glutaminase: purQ (GCM125_08810); phosphoribosylformylglycinamidine synthase subunit PurL: purL (GCM125_08640).
5. 2-(Formamido)-N1-(5'-phosphoribosyl)acetamidine <=> Aminoimidazole ribotide. ATP + 2-(Formamido)-N1-(5'-phosphoribosyl)acetamidine <=> ADP + Orthophosphate + Aminoimidazole ribotide (R04208, EC 6.3.3.1). Catalysed by phosphoribosylformylglycinamidine cyclo-ligase: purM (GCM125_08530).
6. Aminoimidazole ribotide <=> 5-Carboxyamino-1-(5-phospho-D-ribosyl)imidazole. ATP + Aminoimidazole ribotide + HCO3- <=> ADP + Orthophosphate + 5-Carboxyamino-1-(5-phospho-D-ribosyl)imidazole (R07404, EC 6.3.4.18). Catalysed by 5-(carboxyamino)imidazole ribonucleotide synthase: GCM125_21340.
7. 5-Carboxyamino-1-(5-phospho-D-ribosyl)imidazole <=> 1-(5-Phospho-D-ribosyl)-5-amino-4-imidazolecarboxylate (R07405, EC 5.4.99.18). Catalysed by 5-(carboxyamino)imidazole ribonucleotide mutase: purE (GCM125_21360).
8. 1-(5-Phospho-D-ribosyl)-5-amino-4-imidazolecarboxylate <=> 1-(5'-Phosphoribosyl)-5-amino-4-(N-succinocarboxamide)-imidazole. ATP + 1-(5-Phospho-D-ribosyl)-5-amino-4-imidazolecarboxylate + L-Aspartate <=> ADP + Orthophosphate + 1-(5'-Phosphoribosyl)-5-amino-4-(N-succinocarboxamide)-imidazole (R04591, EC 6.3.2.6). Catalysed by phosphoribosylaminoimidazole-succinocarboxamide synthase: purC (GCM125_08830).
9. 1-(5'-Phosphoribosyl)-5-amino-4-(N-succinocarboxamide)-imidazole <=> 1-(5'-Phosphoribosyl)-5-amino-4-imidazolecarboxamide. 1-(5'-Phosphoribosyl)-5-amino-4-(N-succinocarboxamide)-imidazole <=> Fumarate + 1-(5'-Phosphoribosyl)-5-amino-4-imidazolecarboxamide (R04559, EC 4.3.2.2). Catalysed by adenylosuccinate lyase: GCM125_09680.
10. 1-(5'-Phosphoribosyl)-5-amino-4-imidazolecarboxamide <=> 1-(5'-Phosphoribosyl)-5-formamido-4-imidazolecarboxamide. 10-Formyltetrahydrofolate + 1-(5'-Phosphoribosyl)-5-amino-4-imidazolecarboxamide <=> Tetrahydrofolate + 1-(5'-Phosphoribosyl)-5-formamido-4-imidazolecarboxamide (R04560, EC 2.1.2.3). Catalysed by phosphoribosylaminoimidazolecarboxamide formyltransferase / IMP cyclohydrolase: purH (GCM125_03700).
11. 1-(5'-Phosphoribosyl)-5-formamido-4-imidazolecarboxamide <=> IMP. IMP + H2O <=> 1-(5'-Phosphoribosyl)-5-formamido-4-imidazolecarboxamide (R01127, EC 3.5.4.10). Catalysed by phosphoribosylaminoimidazolecarboxamide formyltransferase / IMP cyclohydrolase: purH.

## Reaction sequence 5
1. alpha-D-Glucose <=> alpha-D-Glucose 6-phosphate. ATP + alpha-D-Glucose <=> ADP + alpha-D-Glucose 6-phosphate (R01786, EC 2.7.1.2). Catalysed by glucokinase: GCM125_01620, GCM125_26310. Alternatively: Polyphosphate + alpha-D-Glucose <=> Polyphosphate + alpha-D-Glucose 6-phosphate (R02189, EC 2.7.1.63). Catalysed by polyphosphate glucokinase: GCM125_04710, GCM125_25730.
2. alpha-D-Glucose 6-phosphate <=> D-Fructose 6-phosphate. Reaction R13199 (pgi), as in step 9 of reaction sequence 2.
3. D-Fructose 6-phosphate <=> D-Fructose 1,6-bisphosphate. ATP + D-Fructose 6-phosphate <=> ADP + D-Fructose 1,6-bisphosphate (R00756, EC 2.7.1.11). Catalysed by ATP-dependent phosphofructokinase / diphosphate-dependent phosphofructokinase: GCM125_28480.
4. D-Fructose 1,6-bisphosphate <=> Glycerone phosphate + D-Glyceraldehyde 3-phosphate (R01068, EC 4.1.2.13). Catalysed by fructose-bisphosphate aldolase, class II: GCM125_08910.
5. Glycerone phosphate <=> D-Glyceraldehyde 3-phosphate. D-Glyceraldehyde 3-phosphate <=> Glycerone phosphate (R01015, EC 5.3.1.1). Catalysed by triosephosphate isomerase (TIM): tpiA (GCM125_28720).
6. D-Glyceraldehyde 3-phosphate <=> 3-Phospho-D-glyceroyl phosphate. D-Glyceraldehyde 3-phosphate + Orthophosphate + NAD+ <=> 3-Phospho-D-glyceroyl phosphate + NADH + H+ (R01061, EC 1.2.1.12). Catalysed by glyceraldehyde 3-phosphate dehydrogenase (phosphorylating): GCM125_28700.
7. 3-Phospho-D-glyceroyl phosphate <=> 3-Phospho-D-glycerate. ATP + 3-Phospho-D-glycerate <=> ADP + 3-Phospho-D-glyceroyl phosphate (R01512, EC 2.7.2.3). Catalysed by phosphoglycerate kinase: pgk (GCM125_28710).
8. 3-Phospho-D-glycerate <=> 2-Phospho-D-glycerate. 2-Phospho-D-glycerate <=> 3-Phospho-D-glycerate (R01518, EC 5.4.2.11). Catalysed by 2,3-bisphosphoglycerate-dependent phosphoglycerate mutase: gpm (GCM125_19170).
9. 2-Phospho-D-glycerate <=> Phosphoenolpyruvate. 2-Phospho-D-glycerate <=> Phosphoenolpyruvate + H2O (R00658, EC 4.2.1.11). Catalysed by enolase 1/2/3: eno_1 (GCM125_12440), eno_2 (GCM125_20530).
10. Phosphoenolpyruvate <=> Pyruvate. ATP + Pyruvate <=> ADP + Phosphoenolpyruvate (R00200, EC 2.7.1.40). Catalysed by pyruvate kinase: GCM125_28390.

## Reaction sequence 6
1. 5-Phospho-alpha-D-ribose 1-diphosphate <=> 1-(5-Phospho-D-ribosyl)-ATP. 1-(5-Phospho-D-ribosyl)-ATP + Diphosphate <=> ATP + 5-Phospho-alpha-D-ribose 1-diphosphate (R01071, EC 2.4.2.17). Catalysed by ATP phosphoribosyltransferase: hisG (GCM125_29490).
2. 1-(5-Phospho-D-ribosyl)-ATP <=> Phosphoribosyl-AMP. 1-(5-Phospho-D-ribosyl)-ATP + H2O <=> Phosphoribosyl-AMP + Diphosphate (R04035, EC 3.6.1.31). Catalysed by phosphoribosyl-ATP pyrophosphohydrolase: hisE (GCM125_29500).
3. Phosphoribosyl-AMP <=> 5-(5-Phospho-D-ribosylaminoformimino)-1-(5-phosphoribosyl)-imidazole-4-carboxamide. Phosphoribosyl-AMP + H2O <=> 5-(5-Phospho-D-ribosylaminoformimino)-1-(5-phosphoribosyl)-imidazole-4-carboxamide (R04037, EC 3.5.4.19). Catalysed by phosphoribosyl-AMP cyclohydrolase: hisI (GCM125_28270).
4. 5-(5-Phospho-D-ribosylaminoformimino)-1-(5-phosphoribosyl)-imidazole-4-carboxamide <=> N-(5'-Phospho-D-1'-ribulosylformimino)-5-amino-1-(5''-phospho-D-ribosyl)-4-imidazolecarboxamide (R04640, EC 5.3.1.16). Catalysed by phosphoribosyl isomerase A: hisA (GCM125_31130).
5. N-(5'-Phospho-D-1'-ribulosylformimino)-5-amino-1-(5''-phospho-D-ribosyl)-4-imidazolecarboxamide <=> D-erythro-1-(Imidazol-4-yl)glycerol 3-phosphate. N-(5'-Phospho-D-1'-ribulosylformimino)-5-amino-1-(5''-phospho-D-ribosyl)-4-imidazolecarboxamide + L-Glutamine <=> D-erythro-1-(Imidazol-4-yl)glycerol 3-phosphate + 1-(5'-Phosphoribosyl)-5-amino-4-imidazolecarboxamide + L-Glutamate (R04558, EC 4.3.2.10). Catalysed by imidazole glycerol-phosphate synthase subunit HisF: hisF (GCM125_28190); imidazole glycerol-phosphate synthase subunit HisH: hisH (GCM125_31140).
6. D-erythro-1-(Imidazol-4-yl)glycerol 3-phosphate <=> 3-(Imidazol-4-yl)-2-oxopropyl phosphate. D-erythro-1-(Imidazol-4-yl)glycerol 3-phosphate <=> 3-(Imidazol-4-yl)-2-oxopropyl phosphate + H2O (R03457, EC 4.2.1.19). Catalysed by imidazoleglycerol-phosphate dehydratase: hisB (GCM125_31160).
7. 3-(Imidazol-4-yl)-2-oxopropyl phosphate <=> L-Histidinol phosphate. L-Histidinol phosphate + 2-Oxoglutarate <=> 3-(Imidazol-4-yl)-2-oxopropyl phosphate + L-Glutamate (R03243, EC 2.6.1.9). Catalysed by histidinol-phosphate aminotransferase: pat (GCM125_09640), GCM125_31180.
8. L-Histidinol phosphate <=> L-Histidinol. L-Histidinol phosphate + H2O <=> L-Histidinol + Orthophosphate (R03013, EC 3.1.3.15). Catalysed by histidinol-phosphatase: GCM125_22200.
9. L-Histidinol <=> L-Histidinal. L-Histidinol + NAD+ <=> L-Histidinal + NADH + H+ (R03012, EC 1.1.1.23). Catalysed by histidinol dehydrogenase: hisD (GCM125_31210).
10. L-Histidinal <=> L-Histidine. L-Histidinal + H2O + NAD+ <=> L-Histidine + NADH + H+ (R01163, EC 1.1.1.23). Catalysed by histidinol dehydrogenase: hisD.

## Reaction sequence 7
1. L-Aspartate <=> 4-Phospho-L-aspartate. ATP + L-Aspartate <=> ADP + 4-Phospho-L-aspartate (R00480, EC 2.7.2.4). Catalysed by aspartate kinase: GCM125_18270.
2. 4-Phospho-L-aspartate <=> L-Aspartate 4-semialdehyde. L-Aspartate 4-semialdehyde + Orthophosphate + NADP+ <=> 4-Phospho-L-aspartate + NADPH + H+ (R02291, EC 1.2.1.11). Catalysed by aspartate-semialdehyde dehydrogenase: asd (GCM125_18280).
3. L-Aspartate 4-semialdehyde <=> (2S,4S)-4-Hydroxy-2,3,4,5-tetrahydrodipicolinate. L-Aspartate 4-semialdehyde + Pyruvate <=> (2S,4S)-4-Hydroxy-2,3,4,5-tetrahydrodipicolinate + H2O (R10147, EC 4.3.3.7). Catalysed by 4-hydroxy-tetrahydrodipicolinate synthase: dapA (GCM125_31960).
4. (2S,4S)-4-Hydroxy-2,3,4,5-tetrahydrodipicolinate <=> 2,3,4,5-Tetrahydrodipicolinate. 2,3,4,5-Tetrahydrodipicolinate + NAD+ + H2O <=> (2S,4S)-4-Hydroxy-2,3,4,5-tetrahydrodipicolinate + NADH + H+ (R04198, EC 1.17.1.8). Catalysed by 4-hydroxy-tetrahydrodipicolinate reductase: dapB (GCM125_32030). Alternatively: 2,3,4,5-Tetrahydrodipicolinate + NADP+ + H2O <=> (2S,4S)-4-Hydroxy-2,3,4,5-tetrahydrodipicolinate + NADPH + H+ (R04199, EC 1.17.1.8). Catalysed by 4-hydroxy-tetrahydrodipicolinate reductase: dapB.
5. 2,3,4,5-Tetrahydrodipicolinate <=> N-Succinyl-2-L-amino-6-oxoheptanedioate. Succinyl-CoA + 2,3,4,5-Tetrahydrodipicolinate + H2O <=> CoA + N-Succinyl-2-L-amino-6-oxoheptanedioate (R04365, EC 2.3.1.117). Catalysed by 2,3,4,5-tetrahydropyridine-2,6-dicarboxylate N-succinyltransferase: dapD (GCM125_02350).
6. N-Succinyl-2-L-amino-6-oxoheptanedioate <=> N-Succinyl-LL-2,6-diaminoheptanedioate. N-Succinyl-LL-2,6-diaminoheptanedioate + 2-Oxoglutarate <=> N-Succinyl-2-L-amino-6-oxoheptanedioate + L-Glutamate (R04475, EC 2.6.1.17). Catalysed by N-succinyldiaminopimelate aminotransferase: GCM125_01830.
7. N-Succinyl-LL-2,6-diaminoheptanedioate <=> LL-2,6-Diaminoheptanedioate. N-Succinyl-LL-2,6-diaminoheptanedioate + H2O <=> Succinate + LL-2,6-Diaminoheptanedioate (R02734, EC 3.5.1.18). Catalysed by succinyl-diaminopimelate desuccinylase: GCM125_02340.
8. LL-2,6-Diaminoheptanedioate <=> meso-2,6-Diaminoheptanedioate (R02735, EC 5.1.1.7). Catalysed by diaminopimelate epimerase: dapF (GCM125_31720).
9. meso-2,6-Diaminoheptanedioate <=> L-Lysine. meso-2,6-Diaminoheptanedioate <=> L-Lysine + CO2 (R00451, EC 4.1.1.20). Catalysed by diaminopimelate decarboxylase: lysA (GCM125_22460).

## Reaction sequence 8 (genes listed for only part of it)
1. L-Aspartate <=> 4-Phospho-L-aspartate. Reaction R00480 (GCM125_18270), as in step 1 of reaction sequence 7.
2. 4-Phospho-L-aspartate <=> L-Aspartate 4-semialdehyde. Reaction R02291 (asd), as in step 2 of reaction sequence 7.
3. L-Aspartate 4-semialdehyde <=> L-Homoserine. L-Homoserine + NAD+ <=> L-Aspartate 4-semialdehyde + NADH + H+ (R01773, EC 1.1.1.3). Catalysed by homoserine dehydrogenase: thrA (GCM125_22470). Alternatively: L-Homoserine + NADP+ <=> L-Aspartate 4-semialdehyde + NADPH + H+ (R01775, EC 1.1.1.3). Catalysed by homoserine dehydrogenase: thrA.
4. L-Homoserine <=> O-Succinyl-L-homoserine. Succinyl-CoA + L-Homoserine <=> CoA + O-Succinyl-L-homoserine (R01777, EC 2.3.1.46). Catalysed by homoserine O-acetyltransferase/O-succinyltransferase: metX (GCM125_18900).
5. O-Succinyl-L-homoserine <=> L-Cystathionine. O-Succinyl-L-homoserine + L-Cysteine <=> L-Cystathionine + Succinate (R03260, EC 2.5.1.48). Catalysed by cystathionine gamma-synthase: GCM125_23910.
6. From the product of step 3: L-Homoserine <=> O-Phospho-L-homoserine. Reaction R01771. No gene is listed for this step.
7. O-Phospho-L-homoserine <=> L-Cystathionine. Reaction R13363. No gene is listed for this step.
8. L-Cystathionine <=> L-Homocysteine. L-Cystathionine + H2O <=> L-Homocysteine + Ammonia + Pyruvate (R01286, EC 4.4.1.13). Catalysed by cysteine-S-conjugate beta-lyase: GCM125_10130.
9. L-Homocysteine <=> L-Methionine. 5-Methyltetrahydrofolate + L-Homocysteine <=> Tetrahydrofolate + L-Methionine (R00946, EC 2.1.1.13). Catalysed by 5-methyltetrahydrofolate--homocysteine methyltransferase: GCM125_26550. Alternatively: 5-Methyltetrahydropteroyltri-L-glutamate + L-Homocysteine <=> Tetrahydropteroyltri-L-glutamate + L-Methionine (R04405, EC 2.1.1.14). Catalysed by 5-methyltetrahydropteroyltriglutamate--homocysteine methyltransferase: GCM125_14720.

## Reaction sequence 9
1. D-Glyceraldehyde 3-phosphate + Pyruvate <=> 1-Deoxy-D-xylulose 5-phosphate. Pyruvate + D-Glyceraldehyde 3-phosphate <=> 1-Deoxy-D-xylulose 5-phosphate + CO2 (R05636, EC 2.2.1.7). Catalysed by 1-deoxy-D-xylulose-5-phosphate synthase: dxs2 (GCM125_26860).
2. 1-Deoxy-D-xylulose 5-phosphate <=> 2-C-Methyl-D-erythritol 4-phosphate. 2-C-Methyl-D-erythritol 4-phosphate + NADP+ <=> 1-Deoxy-D-xylulose 5-phosphate + NADPH + H+ (R05688, EC 1.1.1.267). Catalysed by 1-deoxy-D-xylulose-5-phosphate reductoisomerase: dxr (GCM125_32280).
3. 2-C-Methyl-D-erythritol 4-phosphate <=> 4-(Cytidine 5'-diphospho)-2-C-methyl-D-erythritol. 2-C-Methyl-D-erythritol 4-phosphate + CTP <=> 4-(Cytidine 5'-diphospho)-2-C-methyl-D-erythritol + Diphosphate (R05633, EC 2.7.7.60). Catalysed by 2-C-methyl-D-erythritol 4-phosphate cytidylyltransferase: GCM125_19280.
4. 4-(Cytidine 5'-diphospho)-2-C-methyl-D-erythritol <=> 2-Phospho-4-(cytidine 5'-diphospho)-2-C-methyl-D-erythritol. 4-(Cytidine 5'-diphospho)-2-C-methyl-D-erythritol + ATP <=> 2-Phospho-4-(cytidine 5'-diphospho)-2-C-methyl-D-erythritol + ADP (R05634, EC 2.7.1.148). Catalysed by 4-diphosphocytidyl-2-C-methyl-D-erythritol kinase: ispE (GCM125_20150).
5. 2-Phospho-4-(cytidine 5'-diphospho)-2-C-methyl-D-erythritol <=> 2-C-Methyl-D-erythritol 2,4-cyclodiphosphate. 2-Phospho-4-(cytidine 5'-diphospho)-2-C-methyl-D-erythritol <=> 2-C-Methyl-D-erythritol 2,4-cyclodiphosphate + CMP (R05637, EC 4.6.1.12). Catalysed by 2-C-methyl-D-erythritol 2,4-cyclodiphosphate synthase: ispF (GCM125_19290).
6. 2-C-Methyl-D-erythritol 2,4-cyclodiphosphate <=> 1-Hydroxy-2-methyl-2-butenyl 4-diphosphate. 2-C-Methyl-D-erythritol 2,4-cyclodiphosphate + 2 Reduced ferredoxin <=> 1-Hydroxy-2-methyl-2-butenyl 4-diphosphate + H2O + 2 Oxidized ferredoxin (R08689, EC 1.17.7.1). Catalysed by (E)-4-hydroxy-3-methylbut-2-enyl-diphosphate synthase: gcpE (GCM125_32260). Alternatively: 1-Hydroxy-2-methyl-2-butenyl 4-diphosphate + H2O + Oxidized flavodoxin <=> 2-C-Methyl-D-erythritol 2,4-cyclodiphosphate + Reduced flavodoxin (R10859, EC 1.17.7.3). Catalysed by (E)-4-hydroxy-3-methylbut-2-enyl-diphosphate synthase: gcpE.
7. 1-Hydroxy-2-methyl-2-butenyl 4-diphosphate <=> Isopentenyl diphosphate. 1-Hydroxy-2-methyl-2-butenyl 4-diphosphate + 2 Reduced ferredoxin + 2 H+ <=> Isopentenyl diphosphate + 2 Oxidized ferredoxin + H2O (R05884, EC 1.17.7.4). Catalysed by 4-hydroxy-3-methylbut-2-en-1-yl diphosphate reductase: ispH (GCM125_02620).
8. Isopentenyl diphosphate <=> Dimethylallyl diphosphate (R01123, EC 5.3.3.2). Catalysed by isopentenyl-diphosphate Delta-isomerase: GCM125_28650.

## Reaction sequence 10
1. ADP <=> dADP. dADP + Thioredoxin disulfide + H2O <=> Thioredoxin + ADP (R02017, EC 1.17.4.1). Catalysed by ribonucleoside-diphosphate reductase alpha chain: nrdE2 (GCM125_22750); ribonucleoside-diphosphate reductase beta chain: GCM125_22760.
2. dADP <=> dATP. ATP + dADP <=> ADP + dATP (R01137, EC 2.7.4.6). Catalysed by nucleoside-diphosphate kinase: ndk (GCM125_32590).
3. New starting compound: GDP <=> dGDP. dGDP + Thioredoxin disulfide + H2O <=> GDP + Thioredoxin (R02019, EC 1.17.4.1). Catalysed by ribonucleoside-diphosphate reductase alpha chain: nrdE2; ribonucleoside-diphosphate reductase beta chain: GCM125_22760.
4. dGDP <=> dGTP. ATP + dGDP <=> ADP + dGTP (R01857, EC 2.7.4.6). Catalysed by nucleoside-diphosphate kinase: ndk.
5. New starting compound: CDP <=> dCDP. dCDP + Thioredoxin disulfide + H2O <=> Thioredoxin + CDP (R02024, EC 1.17.4.1). Catalysed by ribonucleoside-diphosphate reductase alpha chain: nrdE2; ribonucleoside-diphosphate reductase beta chain: GCM125_22760.
6. dCDP <=> dCTP. ATP + dCDP <=> ADP + dCTP (R02326, EC 2.7.4.6). Catalysed by nucleoside-diphosphate kinase: ndk.
7. New starting compound: UDP <=> dUDP. dUDP + Thioredoxin disulfide + H2O <=> Thioredoxin + UDP (R02018, EC 1.17.4.1). Catalysed by ribonucleoside-diphosphate reductase alpha chain: nrdE2; ribonucleoside-diphosphate reductase beta chain: GCM125_22760.
8. dUDP <=> dUTP. ATP + dUDP <=> ADP + dUTP (R02331, EC 2.7.4.6). Catalysed by nucleoside-diphosphate kinase: ndk.

## Reaction sequence 11
1. L-Glutamyl-tRNA(Glu) <=> (S)-4-Amino-5-oxopentanoate. L-Glutamyl-tRNA(Glu) + NADPH + H+ <=> (S)-4-Amino-5-oxopentanoate + tRNA(Glu) + NADP+ (R04109, EC 1.2.1.70). Catalysed by glutamyl-tRNA reductase: hemA (GCM125_09750).
2. (S)-4-Amino-5-oxopentanoate <=> 5-Aminolevulinate. 5-Aminolevulinate <=> (S)-4-Amino-5-oxopentanoate (R02272, EC 5.4.3.8). Catalysed by glutamate-1-semialdehyde 2,1-aminomutase: hemL (GCM125_09820).
3. 5-Aminolevulinate <=> Porphobilinogen. 2 5-Aminolevulinate <=> Porphobilinogen + 2 H2O (R00036, EC 4.2.1.24). Catalysed by porphobilinogen synthase: hemB (GCM125_09810).
4. Porphobilinogen <=> Hydroxymethylbilane. 4 Porphobilinogen + H2O <=> Hydroxymethylbilane + 4 Ammonia (R00084, EC 2.5.1.61). Catalysed by hydroxymethylbilane synthase: hemC (GCM125_09790).
5. Hydroxymethylbilane <=> Uroporphyrinogen III. Hydroxymethylbilane <=> Uroporphyrinogen III + H2O (R03165, EC 4.2.1.75). Catalysed by uroporphyrinogen III methyltransferase / synthase: GCM125_09800.
6. Uroporphyrinogen III <=> Precorrin 2. 2 S-Adenosyl-L-methionine + Uroporphyrinogen III <=> 2 S-Adenosyl-L-homocysteine + Precorrin 2 (R03194, EC 2.1.1.107). Catalysed by uroporphyrin-III C-methyltransferase / precorrin-2 dehydrogenase / sirohydrochlorin ferrochelatase: GCM125_03910, GCM125_03920, GCM125_07830; uroporphyrinogen III methyltransferase / synthase: GCM125_09800.
7. Precorrin 2 <=> Sirohydrochlorin. Precorrin 2 + NAD+ <=> Sirohydrochlorin + NADH + H+ (R03947, EC 1.3.1.76). Catalysed by uroporphyrin-III C-methyltransferase / precorrin-2 dehydrogenase / sirohydrochlorin ferrochelatase: GCM125_03910, GCM125_03920, GCM125_07830.
8. Sirohydrochlorin <=> Siroheme. Siroheme + 2 H+ <=> Fe2+ + Sirohydrochlorin (R02864, EC 4.99.1.4). Catalysed by uroporphyrin-III C-methyltransferase / precorrin-2 dehydrogenase / sirohydrochlorin ferrochelatase: GCM125_03910, GCM125_03920, GCM125_07830.

## Reaction sequence 12
1. D-Fructose 6-phosphate <=> D-Glucosamine 6-phosphate. L-Glutamine + D-Fructose 6-phosphate <=> L-Glutamate + D-Glucosamine 6-phosphate (R00768, EC 2.6.1.16). Catalysed by glutamine---fructose-6-phosphate transaminase (isomerizing): glmS (GCM125_04610).
2. D-Glucosamine 6-phosphate <=> alpha-D-Glucosamine 1-phosphate. alpha-D-Glucosamine 1-phosphate <=> D-Glucosamine 6-phosphate (R02060, EC 5.4.2.10). Catalysed by phosphoglucosamine mutase: glmM (GCM125_04650).
3. alpha-D-Glucosamine 1-phosphate <=> N-Acetyl-alpha-D-glucosamine 1-phosphate. Acetyl-CoA + alpha-D-Glucosamine 1-phosphate <=> CoA + N-Acetyl-alpha-D-glucosamine 1-phosphate (R05332, EC 2.3.1.157). Catalysed by bifunctional UDP-N-acetylglucosamine pyrophosphorylase / glucosamine-1-phosphate N-acetyltransferase: glmU (GCM125_20260).
4. N-Acetyl-alpha-D-glucosamine 1-phosphate <=> UDP-N-acetyl-alpha-D-glucosamine. UTP + N-Acetyl-alpha-D-glucosamine 1-phosphate <=> Diphosphate + UDP-N-acetyl-alpha-D-glucosamine (R00416, EC 2.7.7.23). Catalysed by bifunctional UDP-N-acetylglucosamine pyrophosphorylase / glucosamine-1-phosphate N-acetyltransferase: glmU.
5. UDP-N-acetyl-alpha-D-glucosamine <=> UDP-N-acetyl-3-(1-carboxyvinyl)-D-glucosamine. Phosphoenolpyruvate + UDP-N-acetyl-alpha-D-glucosamine <=> UDP-N-acetyl-3-(1-carboxyvinyl)-D-glucosamine + Orthophosphate (R00660, EC 2.5.1.7). Catalysed by UDP-N-acetylglucosamine 1-carboxyvinyltransferase: GCM125_04410, GCM125_23860.
6. UDP-N-acetyl-3-(1-carboxyvinyl)-D-glucosamine <=> UDP-N-acetylmuramate. UDP-N-acetylmuramate + NAD+ <=> UDP-N-acetyl-3-(1-carboxyvinyl)-D-glucosamine + NADH + H+ (R03191, EC 1.3.1.98). Catalysed by UDP-N-acetylmuramate dehydrogenase: murB (GCM125_05270). Alternatively: UDP-N-acetylmuramate + NADP+ <=> UDP-N-acetyl-3-(1-carboxyvinyl)-D-glucosamine + NADPH + H+ (R03192, EC 1.3.1.98). Catalysed by UDP-N-acetylmuramate dehydrogenase: murB.

## Reaction sequence 13
1. Acetyl-CoA + Oxaloacetate <=> Citrate. Reaction R00351 (GCM125_02370, GCM125_18500), as in step 1 of reaction sequence 1.
2. Citrate <=> cis-Aconitate. Reaction R01325 (GCM125_26800), as in step 2 of reaction sequence 1.
3. cis-Aconitate <=> Isocitrate. Reaction R01900 (GCM125_26800), as in step 2 of reaction sequence 1.
4. Isocitrate <=> Glyoxylate. Isocitrate <=> Succinate + Glyoxylate (R00479, EC 4.1.3.1). Catalysed by isocitrate/methylisocitrate lyase: GCM125_02810.
5. Acetyl-CoA + Glyoxylate <=> (S)-Malate. (S)-Malate + CoA <=> Acetyl-CoA + H2O + Glyoxylate (R00472, EC 2.3.3.9). Catalysed by malate synthase: aceB (GCM125_02820), GCM125_27460.
6. (S)-Malate <=> Oxaloacetate. Reaction R00342 (mdh), as in step 10 of reaction sequence 1.

## Reaction sequence 14
1. UDP <=> dUDP. Reaction R02018 (nrdE2, GCM125_22760), as in step 7 of reaction sequence 10.
2. dUDP <=> dUTP. Reaction R02331 (ndk), as in step 8 of reaction sequence 10.
3. dUTP <=> dUMP. dUTP + H2O <=> dUMP + Diphosphate (R02100, EC 3.6.1.23). Catalysed by dUTP diphosphatase: GCM125_26720.
4. dUMP <=> dTMP. dUMP + 5,10-Methylenetetrahydrofolate <=> Dihydrofolate + dTMP (R02101, EC 2.1.1.45). Catalysed by thymidylate synthase: thyA (GCM125_19870).
5. dTMP <=> dTDP. ATP + dTMP <=> ADP + dTDP (R02094, EC 2.7.4.9). Catalysed by dTMP kinase: GCM125_07420.
6. dTDP <=> dTTP. ATP + dTDP <=> ADP + dTTP (R02093, EC 2.7.4.6). Catalysed by nucleoside-diphosphate kinase: ndk.

## Reaction sequence 15 (genes listed for only part of it)
1. Oxaloacetate + Propanoyl-CoA <=> 2-Methylcitrate. Reaction R00931. No gene is listed for this step.
2. 2-Methylcitrate <=> 2-Methyl-trans-aconitate. Reaction R11263. No gene is listed for this step.

This pathway is Metabolic pathways - Paraoerskovia sediminicola.
KEGG pathway psek01100
Class: Pathway map
